Biotin metabolism - Methylobacterium sp. DM1
KEGG pathway metd00780
Organism: Methylobacterium sp. DM1 (Prokaryotes > Bacteria > Alphaproteobacteria > Methylobacterium)
The steps and any description are KEGG's general ones. This genome's genes are matched to them by orthology.
Only part of this genome's gene assignments is listed here.
Class: Metabolism > Metabolism of cofactors and vitamins

[Biotin biosynthesis, pimeloyl-ACP/CoA => biotin (module M00123, complete in this genome)]
1. Pimeloyl-[acyl-carrier protein] => 8-Amino-7-oxononanoate. Pimeloyl-[acyl-carrier protein] + L-Alanine <=> 8-Amino-7-oxononanoate + Acyl-carrier protein + CO2 (R10124, EC 2.3.1.47). Catalysed by 8-amino-7-oxononanoate synthase: C0214_03600, C0214_10805.
2. New starting compound: Pimeloyl-CoA => 8-Amino-7-oxononanoate. Pimeloyl-CoA + L-Alanine <=> 8-Amino-7-oxononanoate + CoA + CO2 (R03210, EC 2.3.1.47). Catalysed by 8-amino-7-oxononanoate synthase: C0214_03600, C0214_10805.
3. 8-Amino-7-oxononanoate => 7,8-Diaminononanoate. S-Adenosyl-L-methionine + 8-Amino-7-oxononanoate <=> S-Adenosyl-4-methylthio-2-oxobutanoate + 7,8-Diaminononanoate (R03231, EC 2.6.1.62). Catalysed by adenosylmethionine---8-amino-7-oxononanoate aminotransferase: C0214_03575.
4. 7,8-Diaminononanoate => Dethiobiotin. ATP + 7,8-Diaminononanoate + CO2 <=> ADP + Orthophosphate + Dethiobiotin (R03182, EC 6.3.3.3). Catalysed by dethiobiotin synthetase: bioD (C0214_13085).
5. Dethiobiotin => Biotin. Dethiobiotin + Sulfur donor + 2 S-Adenosyl-L-methionine + 2 e- + 2 H+ <=> Biotin + 2 L-Methionine + 2 5'-Deoxyadenosine (R01078, EC 2.8.1.6). Catalysed by biotin synthase: bioB (C0214_22070).

[Pimeloyl-ACP biosynthesis, BioC-BioH pathway, malonyl-ACP => pimeloyl-ACP (module M00572, partly present)]
1. Malonyl-[acyl-carrier protein] => Malonyl-[acp] methyl ester. Reaction R09543.
2. Malonyl-[acp] methyl ester => 3-Ketoglutaryl-[acp] methyl ester. Malonyl-[acp] methyl ester + Malonyl-[acyl-carrier protein] <=> 3-Ketoglutaryl-[acp] methyl ester + CO2 + Acyl-carrier protein (R10115, EC 2.3.1.179, 2.3.1.41). Catalysed by 3-oxoacyl-[acyl-carrier-protein] synthase I: C0214_01855; 3-oxoacyl-[acyl-carrier-protein] synthase II: fabF (C0214_02010), C0214_24995, C0214_25000.
3. 3-Ketoglutaryl-[acp] methyl ester => 3-Hydroxyglutaryl-[acp] methyl ester. 3-Ketoglutaryl-[acp] methyl ester + NADPH + H+ <=> 3-Hydroxyglutaryl-[acp] methyl ester + NADP+ (R10116, EC 1.1.1.100). Catalysed by 3-oxoacyl-[acyl-carrier protein] reductase: C0214_01280, fabG (C0214_02000), C0214_11970, C0214_24990.
4. 3-Hydroxyglutaryl-[acp] methyl ester => Enoylglutaryl-[acp] methyl ester. 3-Hydroxyglutaryl-[acp] methyl ester <=> Enoylglutaryl-[acp] methyl ester + H2O (R10117, EC 4.2.1.59). Catalysed by 3-hydroxyacyl-[acyl-carrier-protein] dehydratase: C0214_25005, fabZ (C0214_25650).
5. Enoylglutaryl-[acp] methyl ester => Glutaryl-[acp] methyl ester. Enoylglutaryl-[acp] methyl ester + NADPH + H+ <=> Glutaryl-[acp] methyl ester + NADP+ (R10118, EC 1.3.1.10). Catalysed by enoyl-[acyl-carrier protein] reductase I: C0214_01860, C0214_23525.
6. Glutaryl-[acp] methyl ester => 3-Ketopimeloyl-[acp] methyl ester. Glutaryl-[acp] methyl ester + Malonyl-[acyl-carrier protein] <=> 3-Ketopimeloyl-[acp] methyl ester + CO2 + Acyl-carrier protein (R10119, EC 2.3.1.179, 2.3.1.41). Catalysed by 3-oxoacyl-[acyl-carrier-protein] synthase I: C0214_01855; 3-oxoacyl-[acyl-carrier-protein] synthase II: fabF, C0214_24995, C0214_25000.
7. 3-Ketopimeloyl-[acp] methyl ester => 3-Hydroxypimeloyl-[acp] methyl ester. 3-Ketopimeloyl-[acp] methyl ester + NADPH + H+ <=> 3-Hydroxypimeloyl-[acp] methyl ester + NADP+ (R10120, EC 1.1.1.100). Catalysed by 3-oxoacyl-[acyl-carrier protein] reductase: C0214_01280, fabG, C0214_11970, C0214_24990.
8. 3-Hydroxypimeloyl-[acp] methyl ester => Enoylpimeloyl-[acp] methyl ester. 3-Hydroxypimeloyl-[acp] methyl ester <=> Enoylpimeloyl-[acp] methyl ester + H2O (R10121, EC 4.2.1.59). Catalysed by 3-hydroxyacyl-[acyl-carrier-protein] dehydratase: C0214_25005, fabZ.
9. Enoylpimeloyl-[acp] methyl ester => Pimeloyl-[acyl-carrier protein] methyl ester. Enoylpimeloyl-[acp] methyl ester + NADPH + H+ <=> Pimeloyl-[acyl-carrier protein] methyl ester + NADP+ (R10122, EC 1.3.1.10). Catalysed by enoyl-[acyl-carrier protein] reductase I: C0214_01860, C0214_23525.
10. Pimeloyl-[acyl-carrier protein] methyl ester => Pimeloyl-[acyl-carrier protein]. Reaction R09725.

[Further reactions]
  8-Amino-7-(carboxyamino)nonanoate => Dethiobiotin. 8-Amino-7-(carboxyamino)nonanoate + ATP <=> Dethiobiotin + ADP + Orthophosphate (R12934, EC 6.3.3.3). Catalysed by dethiobiotin synthetase: bioD.
  Biotin => Biotinyl-5'-AMP. ATP + Biotin <=> Diphosphate + Biotinyl-5'-AMP (R01074, EC 6.3.4.15). Catalysed by BirA family transcriptional regulator, biotin operon repressor / biotin---[acetyl-CoA-carboxylase] ligase: C0214_04630.
  Biotinyl-5'-AMP => Holo-[carboxylase]. Biotinyl-5'-AMP + Apo-[carboxylase] <=> AMP + Holo-[carboxylase] (R05145, EC 6.3.4.15). Catalysed by BirA family transcriptional regulator, biotin operon repressor / biotin---[acetyl-CoA-carboxylase] ligase: C0214_04630.

[Modules complete in this genome]
  Biotin biosynthesis, pimeloyl-ACP/CoA => biotin (M00123)
